Reactions with no subsystem in Methanoregula formicica (strain DSM 22288 / NBRC 105244 / SMSP)
Subsystem of Path2Models BMID000000142471, a genome-scale metabolic model of Methanoregula formicica (strain DSM 22288 / NBRC 105244 / SMSP). It holds 16 reactions and 41 genes.

1. succinate:acceptor oxidoreductase (MNXR56677_i), EC 1.3.99.1
   AH2 + fumarate(2-) <=> succinate(2-) + an oxidized electron acceptor  (intracellular)
   Genes: tfrA [Metfor_0059] or tfrB [Metfor_0060]

2. O3-acetyl-L-serine:thiosulfate 2-amino-2-carboxyethyltransferase (reducing, L-cysteine-forming) (MNXR15807_i), EC 2.5.1.47, 2.5.1.49, 4.2.99.8
   H(+) + thioredoxin + trioxidosulfanidosulfate(1-) + O-acetyl-L-serine zwitterion <=> thioredoxin disulfide + acetate + L-cysteine zwitterion + HSO(3)(-)  (intracellular)
   Genes: cysK [Metfor_2463] or METFOR_RS12080 [Metfor_2474]

3. 2-Acetolactate pyruvate-lyase (carboxylating) (MNXR56370_i), EC 2.2.1.6
   pyruvate + 2-Hydroxyethyl-ThPP <=> H(+) + 2-acetyllactate + Thiamine diphosphate  (intracellular)
   Genes: ilvB [Metfor_1684] or ilvN [Metfor_1685]

4. hydrogen:ferredoxin oxidoreductase (MNXR56779_i), EC 1.12.7.2, 1.12.99.-
   2 H(+) + reduced ferredoxin <=> oxidized ferredoxin + H2  (intracellular)
   Genes: METFOR_RS04840 [Metfor_0971]

5. R09094 (MNXR55423_i)
   H(+) + formate <=> CO(2) + H2  (intracellular)
   Genes: fdhF [Metfor_0647] or METFOR_RS03265 [Metfor_0648] or METFOR_RS03280 [Metfor_0651] or fdhF [Metfor_0677] or METFOR_RS03415 [Metfor_0678]

6. pyruvate:NAD+ 2-oxidoreductase (CoA-acetylating) (MNXR4132_i), EC 1.2.1.-, 1.2.1.51, 1.2.4.1, 1.8.1.4, 2.3.1.12
   CoA + pyruvate + NAD(+) <=> NADH(2-) + CO(2) + acetyl-CoA(4-)  (intracellular)
   Genes: METFOR_RS01655 [Metfor_0331] or METFOR_RS12380 [Metfor_2538] or porD [Metfor_2539] or METFOR_RS12390 [Metfor_2540] or METFOR_RS12395 [Metfor_2541] or METFOR_RS14185 [Metfor_2908] or porA [Metfor_2909] or METFOR_RS14195 [Metfor_2910] or METFOR_RS14200 [Metfor_2911]

7. Tetrahydrosarcinapterin + Acetyl-CoA <=> 5-Methyl-H4SPT + CoA + CO (R10219_i), EC 2.3.1.-
   5,6,7,8-tetrahydrosarcinapterin + acetyl-CoA(4-) <=> 5-methyltetrahydrosarcinapterin(4-) + CoA + carbon monoxide(1+)  (intracellular)
   Genes: acsB [Metfor_1453] or METFOR_RS07170 [Metfor_1454] or acsC [Metfor_1455] or acsC [Metfor_1717] or cdhD [Metfor_1718] or cdhC [Metfor_1719] or cdhB [Metfor_1720] or cdhA [Metfor_1721]

8. 2-Oxoglutarate dehydrogenase complex (MNXR595_i), EC 1.2.1.52, 1.2.4.2, 1.8.1.4, 2.3.1.61
   CoA + 2-oxoglutarate + NAD(+) <=> NADH(2-) + CO(2) + succinyl-CoA(5-)  (intracellular)
   Genes: METFOR_RS01655 [Metfor_0331] or METFOR_RS03810 [Metfor_0760] or METFOR_RS03815 [Metfor_0761] or METFOR_RS11350 [Metfor_2320] or METFOR_RS11355 [Metfor_2321] or METFOR_RS11360 [Metfor_2322] or METFOR_RS11365 [Metfor_2323]

9. 2-oxoglutarate:[dihydrolipoyllysine-residue succinyltransferase]-lipoyllysine 2-oxidoreductase (decarboxylating, acceptor-succinylating) (MNXR48458_i), EC 1.2.4.2
   2 H(+) + 2-oxoglutarate + Enzyme N6-(lipoyl)lysine <=> CO(2) + [Dihydrolipoyllysine-residue succinyltransferase] S-succinyldihydrolipoyllysine  (intracellular)
   Genes: METFOR_RS01655 [Metfor_0331] or METFOR_RS03810 [Metfor_0760] or METFOR_RS03815 [Metfor_0761] or METFOR_RS11350 [Metfor_2320] or METFOR_RS11355 [Metfor_2321] or METFOR_RS11360 [Metfor_2322] or METFOR_RS11365 [Metfor_2323]

10. (1R,2S)-1-hydroxybutane-1,2,4-tricarboxylate:NAD+ oxidoreductase (decarboxylating) (MNXR55811_i), EC 1.1.1.87
   H(+) + oxalo-glutarate <=> CO(2) + 2-oxoadipate(2-)  (intracellular)
   Genes: METFOR_RS12630 [Metfor_2589]

11. RXN-13158.c (MNXR5662_i), EC 1.1.1.85
   NAD(+) + (2R,3S)-3-isopropylmalate(2-) <=> NADH(2-) + CO(2) + 4-methyl-2-oxopentanoate  (intracellular)
   Genes: METFOR_RS03890 [Metfor_0776]

12. (1R,2S)-1-hydroxybutane-1,2,4-tricarboxylate:NAD+ oxidoreductase (decarboxylating) (MNXR55626_i), EC 1.1.1.155, 1.1.1.87
   H(+) + NADH(2-) + oxalo-glutarate <=> NAD(+) + (1R,2S)-homoisocitrate  (intracellular)
   Genes: METFOR_RS12630 [Metfor_2589]

13. (R)-2-hydroxybutane-1,2,4-tricarboxylate hydro-lyase [(1R,2S)-1-hydroxybutane-1,2,4-tricarboxylate-forming] (MNXR8932_i), EC 4.2.1.114
   (1R,2S)-homoisocitrate <=> (2R)-homocitrate  (intracellular)
   Genes: METFOR_RS03895 [Metfor_0777]

14. Coenzyme B:coenzyme M:methanophenazine oxidoreductase (MNXR36583_i), EC 1.8.98.1
   coenzyme M + Coenzyme B <=> CoM-S-S-CoB(4-)  (intracellular)
   Genes: hdrB [Metfor_2602] or hdrC [Metfor_2601] or METFOR_RS12695 [Metfor_2603]

15. 3-isopropylmalate dehydratase (MNXR6217_i), EC 4.2.1.33
   (2S)-2-isopropylmalate(2-) <=> (2R,3S)-3-isopropylmalate(2-)  (intracellular)
   Genes: METFOR_RS03900 [Metfor_0778] or METFOR_RS12640 [Metfor_2591]

16. BIOMASS_REACTION
   glycine + L-tyrosine zwitterion + L-aspartate(1-) + L-lysinium(1+) + L-threonine zwitterion + L-isoleucine zwitterion + L-leucine zwitterion + L-valine zwitterion + L-argininium(1+) + L-asparagine zwitterion + glutamate(1-) + L-glutamine zwitterion + L-proline + L-histidine zwitterion + L-alanine zwitterion + L-serine + L-cysteine zwitterion + L-methionine zwitterion + L-phenylalanine + L-tryptophan zwitterion + AMP + GMP(3-) + CMP + UMP(2-) + dAMP + dGMP(2-) + dCMP(2-) + dTMP + glycogen + ATP => ADP + phosphate + biomass  (biomass)